One subsystem of Path2Models BMID000000142824, a genome-scale metabolic model of Neisseria meningitidis serogroup B (strain M01-240149): 2 reactions and 4 genes.
The model assigns no subsystems; reactions are grouped by the KEGG pathway of their KEGG reaction, so a group may be only a fragment of its pathway. Arrows are two-way because the pipeline did not curate directions.

1. primary_alcohol:NAD+ oxidoreductase, EC 1.1.1.1, 1.1.1.71
   H(+) + NADH(2-) + aldehyde <-> NAD(+) + a primary alcohol  (intracellular)
   Genes: NMBM01240149_0849 or NMBM01240149_1557

2. Palmitate:CoA ligase (AMP-forming), EC 6.2.1.12, 6.2.1.3
   diphosphate(3-) + AMP + palmitoyl-CoA <-> palmitate + CoA + ATP  (intracellular)
   Genes: NMBM01240149_0626 or NMBM01240149_0875

Subsystem: Fatty acid degradation